AGORA2 Clostridiaceae nov ERR2221361: Reactions with no subsystem
Organism: Clostridiaceae nov ERR2221361
5 reactions and 5 genes.

- ADP [cytosol] + 4 proton [extracellular space] + hydrogenphosphate [cytosol] => ATP [cytosol] + Water [cytosol] + 3 proton [cytosol]. ATP synthase (four protons for one ATP) (EC 3.6.3.14), encoded by unknown gene and ERR2221361.contigs.RAST.CDS.715 and unknown gene and ERR2221361.contigs.RAST.CDS.717 and unknown gene and ERR2221361.contigs.RAST.CDS.716 and unknown gene and ERR2221361.contigs.RAST.CDS.718 and unknown gene. MetaNetX MNXR81785.
- 2 proton [cytosol] + Menaquinol 8 [cytosol] + Nitrate [cytosol] => Water [cytosol] + 2 proton [extracellular space] + Menaquinone 8 [cytosol] + Nitrite [cytosol]. Nitrate reductase (Menaquinol-8) (EC 1.7.99.4), encoded by ERR2221361.contigs.RAST.CDS.1393. MetaNetX MNXR69545.
- 0.0030965 10-Formyltetrahydrofolate + 0.0030965 2-Demethylmenaquinone 8 + 0.0030965 5-Methyltetrahydrofolate + 0.0030965 acyl carrier protein + 0.025011 Peptidoglycan polymer (n subunits) + 0.0030965 Adenosylcobalamin + 0.42793 L-alanine + 0.0030965 S-Adenosyl-L-methionine + 0.2467 L-arginine + 0.20083 L-asparagine + 0.20083 L-aspartate + 40.1102 ATP + 0.0030965 calcium(2+) + 0.0030965 Chloride + 0.010648 cardiolipin (tetraoctadecanoyl, n-C18:0) + 0.010648 cardiolipin (14-methyl-hexadecanoyl, anteiso-C17) + 0.010648 cardiolipin (15-methyl-hexadecanoyl, iso-C17) + 0.0030965 Coenzyme A + 0.0030965 Co2+ + 0.084104 CTP + 0.0030965 Cu2+ + 0.076147 L-cysteine + 0.022475 dATP + 0.0095734 dCTP + 0.0095734 dGTP + DNA replication + 0.022475 dTTP + 0.0030965 Flavin adenine dinucleotide oxidized + 0.0030965 Fe2+ + 0.0030965 Fe3+ + 0.21909 L-glutamine + 0.21909 L-glutamate + 0.50987 Glycine + 0.001806 glycerol teichoic acid (n=45), linked, unsubstituted + 0.001806 glycerol teichoic acid (n=45), linked, D-ala substituted + 0.001806 glycerol teichoic acid (n=45), linked, glucose substituted + 0.0030965 Reduced glutathione + 0.13541 GTP + 35.5403 Water + 0.079264 L-histidine + 0.2418 L-isoleucine + 0.0030965 potassium + 0.37539 L-leucine + 0.28544 L-lysine + 0.1278 L-methionine + 0.0030965 magnesium + 0.0030965 Mn2+ + 0.0030965 Menaquinone 8 + 0.0030965 Nicotinamide adenine dinucleotide + 0.0030965 Nicotinamide adenine dinucleotide phosphate + 0.010648 phosphatidylethanolamine (dioctadecanoyl, n-C18:0) + 0.010648 Phosphatidylethanolamine (14-methyl-hexadecanoyl, anteiso-C17) + 0.010648 Phosphatidylethanolamine (15-methyl-hexadecanoyl, iso-C17) + 0.010648 Phosphatidylglycerol (dioctadecanoyl, n-C18:0) + 0.010648 Phosphatidylglycerol (14-methyl-hexadecanoyl, anteiso-C17) + 0.010648 Phosphatidylglycerol (15-methyl-hexadecanoyl, iso-C17) + 0.15452 L-phenylalanine + 0.0030965 Protoheme + 0.18435 L-proline + Protein biosynthesis + 0.0030965 Putrescine + 0.0030965 Pyridoxal 5-phosphate + 0.0030965 Ubiquinone-8 + 0.0030965 Riboflavin + RNA transcription + 0.17946 L-serine + 0.0030965 Siroheme + 0.0030965 sulfate + 0.0030965 Spermidine + 0.001885 minor teichoic acid (acetylgalactosamine glucose phosphate, n=30) + 0.001806 teichuronic acid (GlcA + GalNac, 45 repeating unit) + 0.0030965 5,6,7,8-Tetrahydrofolate + 0.0030965 Thiamine diphosphate + 0.21107 L-threonine + 0.047202 L-tryptophan + 0.12068 L-tyrosine + 0.025011 Undecaprenyl diphosphate + 0.001806 UDP-D-glucuronate + 0.090832 UTP + 0.35223 L-valine + 0.0030965 Zinc => 0.025011 Peptidoglycan polymer (n-1 subunits) + 40 ADP + 0.0030965 apoprotein + Produced biomass + 0.0030965 Cobinamide + 0.0030965 5,6-Dimethylbenzimidazole + 40 proton + 39.9969 hydrogenphosphate + 0.48461 Diphosphate in the cytosol. bio1, no gene assigned.
- 5 proton + 3 Nicotinamide adenine dinucleotide - reduced + Nitrite => 2 Water + 3 Nicotinamide adenine dinucleotide + Ammonium in the cytosol. nitrite Reductase (NADH) (EC 1.7.1.15), encoded by unknown gene and ERR2221361.contigs.RAST.CDS.1393 and unknown gene. MetaNetX MNXR83471.
- 5 proton + 3 Nicotinamide adenine dinucleotide phosphate - reduced + Nitrite => 2 Water + 3 Nicotinamide adenine dinucleotide phosphate + Ammonium in the cytosol. Nitrite reductase (NADP) (EC 1.7.1.4), encoded by ERR2221361.contigs.RAST.CDS.1393. MetaNetX MNXR83472.